De Novo Triacylglycerol Biosynthesis TG(10:0/22:0/21:0) (SMP0026735, PW027610)

Organism: Homo sapiens
Category: Metabolic

Description
A triglyceride (TG, triacylglycerol, TAG, or triacylglyceride) is an ester derived from glycerol and three fatty acids. Triglycerides are the main constituents of body fat in humans and other animals, as well as vegetable fat. They are also present in the blood to enable the bidirectional transference of adipose fat and blood glucose from the liver, and are a major component of human skin oils. (Wikipedia) De novo biosynthesis of triglycerides is also known as the phosphatidic acid pathway, and it is mainly associated with the liver and adipose tissue. All membrane-localized enzymes are coloured dark green in the image. First, dihydroxyacetone phosphate (or glycerone phosphate) from glycolysis is used by the cytosolic enzyme glycerol-3-phosphate dehydrogenase [NAD(+)] to synthesize sn-glycerol 3-phosphate. Second, the mitochondrial outer membrane enzyme glycerol-3-phosphate acyltransferase esterifies an acyl-group to the sn-1 position of sn-glycerol 3-phosphate to form 1-acyl-sn-glycerol 3-phosphate (lysophosphatidic acid or LPA). The next three steps are localized to the endoplasmic reticulum membrane. The enzyme 1-acyl-sn-glycerol-3-phosphate acyltransferase converts LPA into phosphatidic acid (1,2-diacyl-sn-glycerol 3-phosphate) by esterifying an acyl-group to the sn-2 position of the glycerol backbone. Next, magnesium-dependent phosphatidate phosphatase catalyzes the conversion of phosphatidic acid into diacylglycerol. Last, the enzyme diacylglycerol O-acyltransferase synthesizes triacylglycerol from diacylglycerol and a fatty acyl-CoA.

Reactions and transport
1. NADH + Dihydroxyacetone phosphate + Hydrogen Ion => NAD + Glycerol 3-phosphate; enzyme: Glycerol-3-phosphate dehydrogenase [NAD(+)], cytoplasmic (GPD1)
2. Decanoyl-CoA + Glycerol 3-phosphate => Coenzyme A + LPA(10:0/0:0); enzyme: Glycerol-3-phosphate acyltransferase 1, mitochondrial (GPAM)
3. LPA(10:0/0:0) + Docosanoyl-CoA => Coenzyme A + PA(10:0/22:0); enzyme: 1-acyl-sn-glycerol-3-phosphate acyltransferase alpha (AGPAT1)
4. Water + PA(10:0/22:0) => DG(10:0/22:0/0:0) + Phosphate; enzyme: Phosphatidate phosphatase LPIN1 (LPIN1)
5. Heneicosanoyl-CoA + DG(10:0/22:0/0:0) => Coenzyme A + TG(10:0/22:0/21:0); enzyme: Diacylglycerol O-acyltransferase 1 (DGAT1)

Linked pathways
Glycolysis via Dihydroxyacetone phosphate

Proteins
Glycerol-3-phosphate acyltransferase 1, mitochondrial (GPAM, Q9HCL2); Glycerol-3-phosphate dehydrogenase [NAD(+)], cytoplasmic (GPD1, P21695); 1-acyl-sn-glycerol-3-phosphate acyltransferase alpha (AGPAT1, Q99943); Diacylglycerol O-acyltransferase 1 (DGAT1, O75907); Phosphatidate phosphatase LPIN1 (LPIN1, Q14693)

Metabolites
Coenzyme A; DG(10:0/22:0/0:0); Decanoyl-CoA; Dihydroxyacetone phosphate; Docosanoyl-CoA; Glycerol 3-phosphate; Heneicosanoyl-CoA; Hydrogen Ion; LPA(10:0/0:0); NAD; NADH; PA(10:0/22:0); Phosphate; TG(10:0/22:0/21:0); Water

References
PMID 18238778, PMID 21873652, PMID 16214399, PMID 8944226, PMID 24549054, PMID 7772607, PMID 14702039, PMID 17974005